A KEGG organism pathway
Organism: Microterricola viridarii (Prokaryotes > Bacteria > Actinomycetota > Microterricola)
The steps and any description are KEGG's general ones. This genome's genes are matched to them by orthology.

## Reaction sequence 1
1) Pyruvate => (S)-2-Acetolactate. (S)-2-Acetolactate + CO2 <=> 2 Pyruvate (R00226, EC 2.2.1.6). Catalysed by acetolactate synthase I/II/III large subunit: AWU67_03505, AWU67_11405; acetolactate synthase I/III small subunit: AWU67_03510.
2) (S)-2-Acetolactate <=> 3-Hydroxy-3-methyl-2-oxobutanoic acid (R05071, EC 1.1.1.86). Catalysed by ketol-acid reductoisomerase: AWU67_03515.
3) 3-Hydroxy-3-methyl-2-oxobutanoic acid => (R)-2,3-Dihydroxy-3-methylbutanoate. (R)-2,3-Dihydroxy-3-methylbutanoate + NADP+ <=> 3-Hydroxy-3-methyl-2-oxobutanoic acid + NADPH + H+ (R04440, EC 1.1.1.86). Catalysed by ketol-acid reductoisomerase: AWU67_03515.
* Alternative to steps 2-3: (S)-2-Acetolactate => (R)-2,3-Dihydroxy-3-methylbutanoate. (R)-2,3-Dihydroxy-3-methylbutanoate + NADP+ <=> (S)-2-Acetolactate + NADPH + H+ (R04439, EC 1.1.1.86). Catalysed by ketol-acid reductoisomerase: AWU67_03515.
4) (R)-2,3-Dihydroxy-3-methylbutanoate => 3-Methyl-2-oxobutanoic acid. (R)-2,3-Dihydroxy-3-methylbutanoate <=> 3-Methyl-2-oxobutanoic acid + H2O (R04441, EC 4.2.1.9). Catalysed by dihydroxy-acid dehydratase: AWU67_03500.
5) 3-Methyl-2-oxobutanoic acid <=> L-Valine. L-Valine + 2-Oxoglutarate <=> 3-Methyl-2-oxobutanoic acid + L-Glutamate (R01214, EC 2.6.1.42). Catalysed by branched-chain amino acid aminotransferase: AWU67_03865.
6) New starting compound: 2-Oxobutanoate => (S)-2-Aceto-2-hydroxybutanoate. Pyruvate + 2-Oxobutanoate <=> (S)-2-Aceto-2-hydroxybutanoate + CO2 (R08648, EC 2.2.1.6). Catalysed by acetolactate synthase I/II/III large subunit: AWU67_03505, AWU67_11405; acetolactate synthase I/III small subunit: AWU67_03510.
7) (S)-2-Aceto-2-hydroxybutanoate <=> (R)-3-Hydroxy-3-methyl-2-oxopentanoate (R05069, EC 1.1.1.86). Catalysed by ketol-acid reductoisomerase: AWU67_03515.
8) (R)-3-Hydroxy-3-methyl-2-oxopentanoate => (R)-2,3-Dihydroxy-3-methylpentanoate. (R)-2,3-Dihydroxy-3-methylpentanoate + NADP+ <=> (R)-3-Hydroxy-3-methyl-2-oxopentanoate + NADPH + H+ (R05068, EC 1.1.1.86). Catalysed by ketol-acid reductoisomerase: AWU67_03515.
9) (R)-2,3-Dihydroxy-3-methylpentanoate => (S)-3-Methyl-2-oxopentanoic acid. (R)-2,3-Dihydroxy-3-methylpentanoate <=> (S)-3-Methyl-2-oxopentanoic acid + H2O (R05070, EC 4.2.1.9). Catalysed by dihydroxy-acid dehydratase: AWU67_03500.
10) (S)-3-Methyl-2-oxopentanoic acid <=> L-Isoleucine. L-Isoleucine + 2-Oxoglutarate <=> (S)-3-Methyl-2-oxopentanoic acid + L-Glutamate (R02199, EC 2.6.1.42). Catalysed by branched-chain amino acid aminotransferase: AWU67_03865.

## Reaction sequence 2
1) Oxaloacetate + Acetyl-CoA => Citrate. Citrate + CoA <=> Acetyl-CoA + H2O + Oxaloacetate (R00351, EC 2.3.3.1, 2.3.3.5). Catalysed by citrate synthase: AWU67_09190; 2-methylcitrate synthase: AWU67_15030.
2) Citrate => Isocitrate. Citrate <=> cis-Aconitate + H2O (R01325, EC 4.2.1.3). Catalysed by aconitate hydratase A / 2-methylisocitrate dehydratase: acnA (AWU67_04900). Then: Isocitrate <=> cis-Aconitate + H2O (R01900, EC 4.2.1.3). Catalysed by aconitate hydratase A / 2-methylisocitrate dehydratase: acnA. Alternatively: Citrate <=> Isocitrate (R01324, EC 4.2.1.3). Catalysed by aconitate hydratase A / 2-methylisocitrate dehydratase: acnA.
3) Isocitrate => 2-Oxoglutarate. Isocitrate + NADP+ <=> Oxalosuccinate + NADPH + H+ (R01899, EC 1.1.1.42). Catalysed by isocitrate dehydrogenase: AWU67_08355. Then: Oxalosuccinate <=> 2-Oxoglutarate + CO2 (R00268, EC 1.1.1.42). Catalysed by isocitrate dehydrogenase: AWU67_08355. Alternatively: Isocitrate + NADP+ <=> 2-Oxoglutarate + CO2 + NADPH + H+ (R00267, EC 1.1.1.42). Catalysed by isocitrate dehydrogenase: AWU67_08355.

## Reaction sequence 3
1) 3-Methyl-2-oxobutanoic acid + Acetyl-CoA => alpha-Isopropylmalate. alpha-Isopropylmalate + CoA <=> Acetyl-CoA + 3-Methyl-2-oxobutanoic acid + H2O (R01213, EC 2.3.3.13). Catalysed by 2-isopropylmalate synthase: AWU67_07055.
2) alpha-Isopropylmalate => (2R,3S)-3-Isopropylmalate. alpha-Isopropylmalate <=> 2-Isopropylmaleate + H2O (R03968, EC 4.2.1.33). Catalysed by 3-isopropylmalate/(R)-2-methylmalate dehydratase large subunit: AWU67_03975; 3-isopropylmalate/(R)-2-methylmalate dehydratase small subunit: AWU67_03980. Then: (2R,3S)-3-Isopropylmalate <=> 2-Isopropylmaleate + H2O (R04001, EC 4.2.1.33). Catalysed by 3-isopropylmalate/(R)-2-methylmalate dehydratase large subunit: AWU67_03975; 3-isopropylmalate/(R)-2-methylmalate dehydratase small subunit: AWU67_03980.
3) (2R,3S)-3-Isopropylmalate => 4-Methyl-2-oxopentanoate. (2R,3S)-3-Isopropylmalate + NAD+ <=> (2S)-2-Isopropyl-3-oxosuccinate + NADH + H+ (R04426, EC 1.1.1.85). Catalysed by 3-isopropylmalate dehydrogenase: AWU67_03860. Then: 4-Methyl-2-oxopentanoate + CO2 <=> (2S)-2-Isopropyl-3-oxosuccinate (R01652). Non-enzymatic.

## Reaction sequence 4 (genes listed for only part of it)
1) L-Glutamate => N-Acetyl-L-glutamate. Acetyl-CoA + L-Glutamate <=> CoA + N-Acetyl-L-glutamate (R00259, EC 2.3.1.1). Catalysed by amino-acid N-acetyltransferase: AWU67_00485; glutamate N-acetyltransferase / amino-acid N-acetyltransferase: AWU67_08705.
2) N-Acetyl-L-glutamate => N-Acetyl-L-glutamate 5-phosphate. Reaction R02649. No gene is listed for this step.
3) N-Acetyl-L-glutamate 5-phosphate => N-Acetyl-L-glutamate 5-semialdehyde. N-Acetyl-L-glutamate 5-semialdehyde + Orthophosphate + NADP+ <=> N-Acetyl-L-glutamate 5-phosphate + NADPH + H+ (R03443, EC 1.2.1.38). Catalysed by N-acetyl-gamma-glutamyl-phosphate reductase: AWU67_08710.
4) N-Acetyl-L-glutamate 5-semialdehyde => N-Acetylornithine. N-Acetylornithine + 2-Oxoglutarate <=> N-Acetyl-L-glutamate 5-semialdehyde + L-Glutamate (R02283, EC 2.6.1.11). Catalysed by acetylornithine/N-succinyldiaminopimelate aminotransferase: AWU67_08695.
5) N-Acetylornithine => L-Ornithine. N-Acetylornithine + L-Glutamate <=> L-Ornithine + N-Acetyl-L-glutamate (R02282, EC 2.3.1.35). Catalysed by glutamate N-acetyltransferase / amino-acid N-acetyltransferase: AWU67_08705.

## Reaction sequence 5 (genes listed for only part of it)
1) L-Aspartate => 4-Phospho-L-aspartate. ATP + L-Aspartate <=> ADP + 4-Phospho-L-aspartate (R00480, EC 2.7.2.4). Catalysed by aspartate kinase: AWU67_11710.
2) 4-Phospho-L-aspartate => L-Aspartate 4-semialdehyde. L-Aspartate 4-semialdehyde + Orthophosphate + NADP+ <=> 4-Phospho-L-aspartate + NADPH + H+ (R02291, EC 1.2.1.11). Catalysed by aspartate-semialdehyde dehydrogenase: AWU67_11705.
3) L-Aspartate 4-semialdehyde => L-2,4-Diaminobutanoate. L-Glutamate + L-Aspartate 4-semialdehyde <=> 2-Oxoglutarate + L-2,4-Diaminobutanoate (R06977, EC 2.6.1.76). Catalysed by diaminobutyrate-2-oxoglutarate transaminase: AWU67_12090.
4) L-2,4-Diaminobutanoate => N(gamma)-Acetyldiaminobutyrate. Reaction R06978. No gene is listed for this step.
5) N(gamma)-Acetyldiaminobutyrate => Ectoine. Reaction R06979. No gene is listed for this step.

## Reaction sequence 6 (genes listed for only part of it)
1) Pyruvate => (R)-2-Methylmalate. Reaction R07399. No gene is listed for this step.
2) (R)-2-Methylmalate => 2-Methylmaleate. (R)-2-Methylmalate <=> 2-Methylmaleate + H2O (R03896, EC 4.2.1.35). Catalysed by 3-isopropylmalate/(R)-2-methylmalate dehydratase large subunit: AWU67_03975; 3-isopropylmalate/(R)-2-methylmalate dehydratase small subunit: AWU67_03980.
3) 2-Methylmaleate => D-erythro-3-Methylmalate. 2-Methylmaleate + H2O <=> D-erythro-3-Methylmalate (R03898, EC 4.2.1.35). Catalysed by 3-isopropylmalate/(R)-2-methylmalate dehydratase large subunit: AWU67_03975; 3-isopropylmalate/(R)-2-methylmalate dehydratase small subunit: AWU67_03980.
4) D-erythro-3-Methylmalate => 2-Oxobutanoate. 2-Oxobutanoate + CO2 + NADH + H+ <=> D-erythro-3-Methylmalate + NAD+ (R00994, EC 1.1.1.85). Catalysed by 3-isopropylmalate dehydrogenase: AWU67_03860.

## Further reactions
* Links 2-Oxoglutarate + L-Phenylalanine and L-Glutamate + Phenylpyruvate. L-Phenylalanine + 2-Oxoglutarate <=> Phenylpyruvate + L-Glutamate (R00694, EC 2.6.1.1). Catalysed by aspartate aminotransferase: AWU67_13010.
* Links 2-Oxoglutarate + L-Tyrosine and L-Glutamate + 3-(4-Hydroxyphenyl)pyruvate. L-Tyrosine + 2-Oxoglutarate <=> 3-(4-Hydroxyphenyl)pyruvate + L-Glutamate (R00734, EC 2.6.1.1). Catalysed by aspartate aminotransferase: AWU67_13010.
* 2-Oxoglutarate => Succinyl-CoA. 2-Oxoglutarate + CoA + NAD+ <=> Succinyl-CoA + CO2 + NADH + H+ (R08549, EC 1.2.1.105). Catalysed by dihydrolipoyl dehydrogenase: AWU67_06455; multifunctional 2-oxoglutarate metabolism enzyme: kgd (AWU67_02290).
* 2-Oxoadipate => Glutaryl-CoA. 2-Oxoadipate + CoA + NAD+ <=> Glutaryl-CoA + CO2 + NADH + H+ (R01933, EC 1.2.1.-). Catalysed by dihydrolipoyl dehydrogenase: AWU67_06455.
* 2-Oxoadipate <=> L-2-Aminoadipate. L-2-Aminoadipate + 2-Oxoglutarate <=> 2-Oxoadipate + L-Glutamate (R01939, EC 2.6.1.39). Catalysed by 2-aminoadipate transaminase: AWU67_14480.
* Pyruvate => Acetyl-CoA. Pyruvate + CoA + NAD+ <=> Acetyl-CoA + CO2 + NADH + H+ (R00209, EC 1.2.1.104). Catalysed by pyruvate dehydrogenase E1 component: AWU67_06610, AWU67_11760; dihydrolipoyl dehydrogenase: AWU67_06455; pyruvate dehydrogenase E2 component (dihydrolipoyllysine-residue acetyltransferase): AWU67_06460.
* 3-Methyl-2-oxobutanoic acid => 2-Methylpropanoyl-CoA. 3-Methyl-2-oxobutanoic acid + CoA + NAD+ <=> 2-Methylpropanoyl-CoA + CO2 + NADH + H+ (R01210, EC 1.2.1.25). Catalysed by 2-oxoisovalerate dehydrogenase E1 component subunit alpha: AWU67_06695, AWU67_09000, AWU67_14295; 2-oxoisovalerate dehydrogenase E1 component subunit beta: AWU67_06700, AWU67_08995, AWU67_14290; dihydrolipoyl dehydrogenase: AWU67_06455; 2-oxoisovalerate dehydrogenase E2 component (dihydrolipoyl transacylase): AWU67_06705, AWU67_08990, AWU67_14285.
* 2-Oxobutanoate <=> (S)-2-Aminobutanoate. (S)-2-Aminobutanoate + 2-Oxoglutarate <=> 2-Oxobutanoate + L-Glutamate (R10991, EC 2.6.1.42). Catalysed by branched-chain amino acid aminotransferase: AWU67_03865.
* (S)-3-Methyl-2-oxopentanoic acid => (S)-2-Methylbutanoyl-CoA. (S)-3-Methyl-2-oxopentanoic acid + CoA + NAD+ <=> (S)-2-Methylbutanoyl-CoA + CO2 + NADH + H+ (R03171, EC 1.2.1.25). Catalysed by 2-oxoisovalerate dehydrogenase E1 component subunit alpha: AWU67_06695, AWU67_09000, AWU67_14295; 2-oxoisovalerate dehydrogenase E1 component subunit beta: AWU67_06700, AWU67_08995, AWU67_14290; dihydrolipoyl dehydrogenase: AWU67_06455; 2-oxoisovalerate dehydrogenase E2 component (dihydrolipoyl transacylase): AWU67_06705, AWU67_08990, AWU67_14285.
* Oxaloacetate <=> L-Aspartate. L-Aspartate + 2-Oxoglutarate <=> Oxaloacetate + L-Glutamate (R00355, EC 2.6.1.1). Catalysed by aspartate aminotransferase: AWU67_13010.
* alpha-Isopropylmalate => (2R,3S)-3-Isopropylmalate. (2R,3S)-3-Isopropylmalate <=> alpha-Isopropylmalate (R10170, EC 4.2.1.33). Catalysed by 3-isopropylmalate/(R)-2-methylmalate dehydratase large subunit: AWU67_03975; 3-isopropylmalate/(R)-2-methylmalate dehydratase small subunit: AWU67_03980.
* (2R,3S)-3-Isopropylmalate => 4-Methyl-2-oxopentanoate. (2R,3S)-3-Isopropylmalate + NAD+ <=> 4-Methyl-2-oxopentanoate + CO2 + NADH + H+ (R10052, EC 1.1.1.85). Catalysed by 3-isopropylmalate dehydrogenase: AWU67_03860.
* 4-Methyl-2-oxopentanoate <=> L-Leucine. L-Leucine + 2-Oxoglutarate <=> 4-Methyl-2-oxopentanoate + L-Glutamate (R01090, EC 2.6.1.42). Catalysed by branched-chain amino acid aminotransferase: AWU67_03865.
* 4-Methyl-2-oxopentanoate => 3-Methylbutanoyl-CoA. 4-Methyl-2-oxopentanoate + CoA + NAD+ <=> 3-Methylbutanoyl-CoA + CO2 + NADH + H+ (R01651, EC 1.2.1.25). Catalysed by 2-oxoisovalerate dehydrogenase E1 component subunit alpha: AWU67_06695, AWU67_09000, AWU67_14295; 2-oxoisovalerate dehydrogenase E1 component subunit beta: AWU67_06700, AWU67_08995, AWU67_14290; dihydrolipoyl dehydrogenase: AWU67_06455; 2-oxoisovalerate dehydrogenase E2 component (dihydrolipoyl transacylase): AWU67_06705, AWU67_08990, AWU67_14285.
* L-Alanine <=> Pyruvate. L-Alanine + Glyoxylate <=> Pyruvate + Glycine (R00369, EC 2.6.1.-). Catalysed by 2-aminoadipate transaminase: AWU67_14480.
* 2-(2'-Methylthio)ethylmalic acid <=> 3-(2'-Methylthio)ethylmalic acid (R08620, EC 4.2.1.170). Catalysed by 3-isopropylmalate/(R)-2-methylmalate dehydratase large subunit: AWU67_03975.
* Links 2-Oxo-5-methylthiopentanoic acid and Homomethionine. 2-Oxo-5-methylthiopentanoic acid + L-Amino acid <=> Homomethionine + 2-Oxo acid (R08622, EC 2.6.1.-). Catalysed by branched-chain amino acid aminotransferase: AWU67_03865.
* 2-(3'-Methylthio)propylmalic acid <=> 3-(3'-Methylthio)propylmalic acid (R08624, EC 4.2.1.170). Catalysed by 3-isopropylmalate/(R)-2-methylmalate dehydratase large subunit: AWU67_03975.
* Links 2-Oxo-6-methylthiohexanoic acid and Dihomomethionine. 2-Oxo-6-methylthiohexanoic acid + L-Amino acid <=> Dihomomethionine + 2-Oxo acid (R08626, EC 2.6.1.-). Catalysed by branched-chain amino acid aminotransferase: AWU67_03865.
* 2-(4'-Methylthio)butylmalic acid <=> 3-(4'-Methylthio)butylmalic acid (R08628, EC 4.2.1.170). Catalysed by 3-isopropylmalate/(R)-2-methylmalate dehydratase large subunit: AWU67_03975.
* 2-(5'-Methylthio)pentylmalic acid <=> 3-(5'-Methylthio)pentylmalic acid (R08634, EC 4.2.1.170). Catalysed by 3-isopropylmalate/(R)-2-methylmalate dehydratase large subunit: AWU67_03975.
* 2-(6'-Methylthio)hexylmalic acid <=> 3-(6'-Methylthio)hexylmalic acid (R08641, EC 4.2.1.170). Catalysed by 3-isopropylmalate/(R)-2-methylmalate dehydratase large subunit: AWU67_03975.
* 2-(7'-Methylthio)heptylmalic acid <=> 3-(7'-Methylthio)heptylmalic acid (R08645, EC 4.2.1.170). Catalysed by 3-isopropylmalate/(R)-2-methylmalate dehydratase large subunit: AWU67_03975.

This pathway is 2-Oxocarboxylic acid metabolism - Microterricola viridarii.
KEGG pathway mvd01210
Class: Pathway map

2-Oxocarboxylic acids, also called 2-oxo acids and alpha-keto acids, are the most elementary set of metabolites that includes pyruvate (2-oxopropanoate), 2-oxobutanoate, oxaloacetate (2-oxosuccinate) and 2-oxoglutarate. This diagram illustrates the architecture of chain extension and modification reaction modules for 2-oxocarboxylic acids. The chain extension module RM001 is a tricarboxylic pathway where acetyl-CoA derived carbon is used to extend the chain length by one. The chain modification modules RM002 (including RM032) and RM033, together with a reductive amination step (RC00006 or RC00036), generate basic and branched-chain amino acids, respectively. The modification module RM030 is used in the biosynthesis of glucosinolates, a class of plant secondary metabolites, for conversion to oxime followed by addition of thio-glucose moiety. Furthermore, the chain extension from 2-oxoadipate to 2-oxosuberate is followed by coenzyme B biosynthesis in methonogenic archaea.

## Modules complete in this genome
* Valine/isoleucine biosynthesis, pyruvate => valine / 2-oxobutanoate => isoleucine (M00019)
* Citrate cycle, first carbon oxidation, oxaloacetate => 2-oxoglutarate (M00010)
* Leucine biosynthesis, 2-oxoisovalerate => 2-oxoisocaproate (M00432)
* Pyruvate oxidation, pyruvate => acetyl-CoA (M00307)
